Reactions with no subsystem in an organism or community that the file does not name (part 36 of 49)
Subsystem of Mergem of draft translated to metanetx (mergem v1.1.0) (natJimenez/eukaryo_methods), a genome-scale metabolic model of an organism or community that the file does not name. It holds 3555 reactions and 4298 genes.

2680. Cytochrome P450 2C8 (MNXR102275)
   NADPH + H+ + Oxygen + Paclitaxel => H2O + 6 Alpha Hydroxy Taxol/ 6 Alpha Hydroxy Paclitaxel + NADP+  (cytosol)
   Genes: gp___ONE____ZERO____ZERO____SEVEN____FIVE____ONE____FOUR____NINE____ONE__ or gp___ONE____ZERO____ZERO____SEVEN____FIVE____TWO____ZERO____SIX____FOUR__ or gp___ONE____ZERO____ZERO____SEVEN____SEVEN____TWO____SEVEN____SEVEN____SIX__

2681. Cytochrome P450 2C9 (MNXR102276)
   H+ + NADPH + Oxygen + Tolbutamide => H2O + 4-Hydroxy Tolbutamide + NADP+  (cytosol)
   Genes: gp___ONE____ONE____THREE____EIGHT____THREE____ZERO____SIX____SIX____THREE__

2682. Cytochrome P450 2C9 (MNXR145860)
   Limonene + H+ + NADPH + Oxygen => (-)-Trans-Carveol + H2O + NADP+  (cytosol)
   Genes: gp___ONE____ONE____THREE____EIGHT____THREE____ZERO____SIX____SIX____THREE__ or (gp___ONE____ZERO____ZERO____SEVEN____FIVE____ONE____FOUR____NINE____ONE__ and gp___ONE____ZERO____ZERO____SEVEN____FIVE____TWO____ZERO____SIX____FOUR__ and gp___ONE____ZERO____ZERO____SEVEN____SEVEN____TWO____SEVEN____SEVEN____SIX__)

2683. Cytochrome P450 2C9 (MNXR102278)
   Limonene + H+ + NADPH + Oxygen => H2O + NADP+ + Perillyl Alcohol  (cytosol)
   Genes: gp___ONE____ONE____THREE____EIGHT____THREE____ZERO____SIX____SIX____THREE__ or (gp___ONE____ZERO____ZERO____SEVEN____FIVE____ONE____FOUR____NINE____ONE__ and gp___ONE____ZERO____ZERO____SEVEN____FIVE____TWO____ZERO____SIX____FOUR__ and gp___ONE____ZERO____ZERO____SEVEN____SEVEN____TWO____SEVEN____SEVEN____SIX__)

2684. Cytochrome P450 2C9 (MNXR102279)
   H+ + (+)-Alpha-Pinene + NADPH + Oxygen => H2O + Alpha-Pinene Oxide + NADP+  (cytosol)
   Genes: gp___ONE____ONE____THREE____EIGHT____THREE____ZERO____SIX____SIX____THREE__ or (gp___ONE____ZERO____ZERO____SEVEN____FIVE____ONE____FOUR____NINE____ONE__ and gp___ONE____ZERO____ZERO____SEVEN____FIVE____TWO____ZERO____SIX____FOUR__ and gp___ONE____ZERO____ZERO____SEVEN____SEVEN____TWO____SEVEN____SEVEN____SIX__)

2685. Cytochrome P450 2D6 (MNXR102280)
   NADPH + Debrisoquine + H+ + Oxygen => 4-Hydroxy Debrisoquine + H2O + NADP+  (cytosol)
   Genes: gp___ONE____ZERO____ZERO____SEVEN____FIVE____ZERO____FIVE____ZERO____EIGHT__

2686. Cytochrome P450 2E1 (MNXR102281)
   4-Nitrophenolate + NADPH + H+ + Oxygen => 2-Hydroxy-4-Nitrophenolate + H2O + NADP+  (cytosol)
   Genes: gp___ONE____ZERO____ZERO____SEVEN____SIX____FIVE____EIGHT____NINE____ONE__

2687. Cytochrome P450 2F1 (MNXR102282)
   Naphthalene + NADPH + H+ + Oxygen => Naphthalene Epoxide + H2O + NADP+  (cytosol)
   Genes: gp___ONE____ZERO____ZERO____SEVEN____SEVEN____ONE____SEVEN____EIGHT____SEVEN__

2688. Cytochrome P450 3A4 (MNXR102284)
   NADPH + H+ + Nifedipine + Oxygen => H2O + Hydroxy Nifedipine + NADP+  (cytosol)
   Genes: gp___ONE____ZERO____ZERO____SEVEN____SEVEN____THREE____ZERO____FIVE____NINE__ or gp___ONE____ZERO____ZERO____SEVEN____SIX____SIX____FIVE____TWO____FOUR__ or gp___ONE____ZERO____ZERO____SEVEN____SEVEN____THREE____THREE____FIVE____ONE__

2689. Cytochrome P450 3A5 (MNXR102286)
   NADPH + Oxygen + H+ + Aflatoxin B1 => Aflatoxin B1 Exo-8,9-Epoxide + NADP+ + H2O  (cytosol)
   Genes: gp___ONE____ZERO____ZERO____SEVEN____SEVEN____THREE____THREE____FIVE____ONE__

2690. Cytochrome p450 4F12/4F2 (MNXR103940)
   Leukotriene B4 + H+ + NADPH + Oxygen => H2O + W-Hydroxyl Leukotriene B4 + NADP+  (endoplasmic reticulum)
   Genes: gp___ONE____ZERO____ZERO____SEVEN____SEVEN____FOUR____FIVE____NINE____FOUR__ or gp___ONE____ZERO____ZERO____SEVEN____SIX____ONE____SEVEN____TWO____FIVE__ or gp___ONE____ZERO____ZERO____SEVEN____SEVEN____FOUR____THREE____ZERO____SIX__

2691. Leukotriene-B4 20-Monooxygenase (MNXR103768)
   W-Hydroxyl Leukotriene B4 + H+ + NADPH + Oxygen => H2O + 20-Dihydroxyleukotriene B4 + NADP+  (endoplasmic reticulum)
   Genes: gp___ONE____ZERO____ZERO____SEVEN____SIX____ONE____SEVEN____TWO____FIVE__ or gp___ONE____ZERO____ZERO____SEVEN____SEVEN____FOUR____FIVE____NINE____FOUR__ or gp___ONE____ZERO____ZERO____SEVEN____SEVEN____TWO____SEVEN____FOUR____THREE__

2692. Leukotriene-B4 20-Monooxygenase (MNXR103769)
   20-Dihydroxyleukotriene B4 + NADPH + H+ + Oxygen => 20-Trihydroxy-Leukotriene-B4 + H2O + NADP+  (endoplasmic reticulum)
   Genes: gp___ONE____ZERO____ZERO____SEVEN____SIX____ONE____SEVEN____TWO____FIVE__ or gp___ONE____ZERO____ZERO____SEVEN____SEVEN____FOUR____FIVE____NINE____FOUR__ or gp___ONE____ZERO____ZERO____SEVEN____SEVEN____TWO____SEVEN____FOUR____THREE__

2693. Cytochrome p450 4F12/4F2 (MNXR102292)
   Ebastine + NADPH + H+ + Oxygen => Hydroxylated Ebastine + H2O + NADP+  (endoplasmic reticulum)
   Genes: gp___ONE____ZERO____ZERO____SEVEN____SEVEN____FOUR____THREE____ZERO____SIX__

2694. Oxysterol 7alpha-hydroxylase (MNXR188604)
   NADPH + H+ + Oxygen + 27-Hydroxycholesterol => H2O + NADP+ + 7Alpha,27-Dihydroxycholesterol  (endoplasmic reticulum)
   Genes: gp___ONE____ZERO____ZERO____SEVEN____FIVE____FOUR____SEVEN____THREE____FOUR__

2695. Platelet-activating factor acetylhydrolase (MNXR192011)
   H2O + 1-Alkyl 2-Acteylglycerol 3-Phosphocholine => Acetate + 1-Alkyl 2-Lysoglycerol 3-Phosphocholine + H+  (cytosol)
   Genes: gp___ONE____ZERO____ZERO____SEVEN____SEVEN____ZERO____TWO____EIGHT____SIX__ or (gp___ONE____ZERO____ZERO____SEVEN____SEVEN____FOUR____ONE____TWO____SIX__ and gp___ONE____ZERO____ZERO____SEVEN____FIVE____SIX____ONE____SEVEN____FOUR__) or (gp___ONE____ZERO____ZERO____SEVEN____SEVEN____FOUR____ONE____TWO____SIX__ and gp___ONE____ZERO____ZERO____SEVEN____SIX____FOUR____SEVEN____SEVEN____FOUR__ and gp___ONE____ZERO____ZERO____SEVEN____FIVE____SIX____ONE____SEVEN____FOUR__)

2696. Platelet-activating factor acetylhydrolase (MNXR192011~)
   H2O + 1-Alkyl 2-Acteylglycerol 3-Phosphocholine => Acetate + 1-Alkyl 2-Lysoglycerol 3-Phosphocholine + H+  (extracellular)
   Genes: gp___ONE____ZERO____ZERO____SEVEN____SIX____NINE____FOUR____NINE____SEVEN__

2697. Choline phosphatase (PCHOLPg)
   H2O + Phosphatidylcholine => Choline + Phosphatidate + H+  (Golgi apparatus)
   Genes: gp___ONE____ZERO____ZERO____SIX____EIGHT____NINE____FOUR____ZERO____FOUR__

2698. 3',5'-cyclic-nucleotide phosphodiesterase,Golgi (MNXR95886~)
   3,5-Cyclic Adenosine Monophosphate + H2O => AMP + H+  (Golgi apparatus)
   Genes: gp___ONE____ZERO____ZERO____SEVEN____FIVE____ONE____FIVE____FIVE____ONE__

2699. 3',5'-cyclic-nucleotide phosphodiesterase, Golgi (MNXR189614~~~)
   3,5-Cyclic Guanosine Monophosphate + H2O => Guanosine-5'-Monophosphate + H+  (Golgi apparatus)
   Genes: gp___ONE____ZERO____ZERO____SEVEN____FIVE____ONE____FIVE____FIVE____ONE__

2700. peptidyl-prolyl cis-trans isomerase (PEPTIDYLPROLYL-ISOMERASE-RXN)
   a [protein]-L-proline (ω = 180) <=> a [protein]-L-proline (ω = 0)  (cytosol)
   Genes: gp_EGV__NINE____SIX____SIX____FOUR____NINE______FOUR____SIX______ONE__ or gp_EGW__ZERO____NINE____FIVE____SEVEN____SIX______FOUR____SIX______ONE__ or gp_EGW__ZERO____EIGHT____ZERO____TWO____THREE______FOUR____SIX______ONE__ or gp_EGW__ZERO____FOUR____ONE____ZERO____ONE______FOUR____SIX______ONE__ or gp_EGW__ZERO____THREE____SIX____TWO____TWO______FOUR____SIX______ONE__ or gp_EGW__ONE____TWO____ZERO____FOUR____ZERO______FOUR____SIX______ONE__ or gp_EGW__ZERO____SEVEN____THREE____FIVE____NINE______FOUR____SIX______ONE__ or gp_EGW__ZERO____EIGHT____SIX____ZERO____FOUR______FOUR____SIX______ONE__ or gp_EGV__NINE____TWO____FIVE____EIGHT____ONE______FOUR____SIX______ONE__ or gp_EGV__NINE____FIVE____SIX____FOUR____FOUR______FOUR____SIX______ONE__ or gp_EGW__ZERO____NINE____EIGHT____FOUR____ZERO______FOUR____SIX______ONE__ or gp_EGW__ZERO____ZERO____ZERO____SEVEN____SEVEN______FOUR____SIX______ONE__ or gp_EGV__NINE____EIGHT____SIX____ZERO____EIGHT______FOUR____SIX______ONE__ or gp_EGW__ZERO____ONE____NINE____SEVEN____THREE______FOUR____SIX______ONE__ or gp_EGW__ONE____FOUR____ZERO____THREE____FOUR______FOUR____SIX______ONE__ or gp_EGV__NINE____FOUR____FIVE____THREE____ONE______FOUR____SIX______ONE__ or gp_EGV__NINE____SEVEN____ONE____FIVE____SIX______FOUR____SIX______ONE__ or gp_EGV__NINE____SIX____TWO____SEVEN____FOUR______FOUR____SIX______ONE__ or gp_EGW__ZERO____THREE____FIVE____SIX____FOUR______FOUR____SIX______ONE__ or gp_EGW__ONE____ZERO____SIX____FIVE____NINE______FOUR____SIX______ONE__ or gp_EGV__NINE____TWO____SIX____ZERO____SEVEN______FOUR____SIX______ONE__ or gp_EGV__NINE____EIGHT____FOUR____TWO____THREE______FOUR____SIX______ONE__ or gp_EGV__NINE____ONE____SIX____THREE____EIGHT______FOUR____SIX______ONE__ or gp_EGV__NINE____SIX____EIGHT____SEVEN____SIX______FOUR____SIX______ONE__ or gp_EGW__ONE____THREE____THREE____FIVE____SIX______FOUR____SIX______ONE__ or gp_EGW__ZERO____TWO____EIGHT____FIVE____ONE______FOUR____SIX______ONE__ or gp_EGW__ONE____ONE____NINE____ZERO____SIX______FOUR____SIX______ONE__ or gp_EGW__ZERO____SIX____EIGHT____SIX____FOUR______FOUR____SIX______ONE__ or gp_EGV__NINE____NINE____SIX____FIVE____SEVEN______FOUR____SIX______ONE__ or gp_EGW__ZERO____EIGHT____SIX____FIVE____SIX______FOUR____SIX______ONE__ or gp_EGW__ZERO____ONE____EIGHT____TWO____EIGHT______FOUR____SIX______ONE__ or gp_EGW__ONE____THREE____NINE____TWO____FIVE______FOUR____SIX______ONE__ or gp_EGW__ZERO____TWO____THREE____EIGHT____SIX______FOUR____SIX______ONE__ or gp_EGW__ZERO____NINE____ONE____EIGHT____TWO______FOUR____SIX______ONE__ or gp_EGW__ZERO____EIGHT____SIX____ZERO____TWO______FOUR____SIX______ONE__ or gp_EGV__NINE____FIVE____ONE____NINE____TWO______FOUR____SIX______ONE__ or gp_EGV__NINE____ONE____EIGHT____EIGHT____ZERO______FOUR____SIX______ONE__ or gp_EGW__ZERO____THREE____FIVE____ONE____FOUR______FOUR____SIX______ONE__ or gp_EGW__ONE____ZERO____THREE____NINE____NINE______FOUR____SIX______ONE__ or gp_EGV__NINE____NINE____ONE____THREE____SEVEN______FOUR____SIX______ONE__ or gp_EGV__NINE____ONE____FIVE____FIVE____FIVE______FOUR____SIX______ONE__ or gp_EGW__ONE____ZERO____FIVE____SIX____TWO______FOUR____SIX______ONE__ or gp_EGW__ZERO____FOUR____EIGHT____EIGHT____SEVEN______FOUR____SIX______ONE__ or gp_EGV__NINE____SEVEN____FOUR____THREE____SEVEN______FOUR____SIX______ONE__ or gp_EGV__NINE____NINE____FOUR____FOUR____SEVEN______FOUR____SIX______ONE__ or gp_EGV__NINE____THREE____THREE____TWO____SIX______FOUR____SIX______ONE__ or gp_EGW__ZERO____THREE____FIVE____ZERO____NINE______FOUR____SIX______ONE__ or gp_EGW__ZERO____ZERO____FIVE____TWO____ZERO______FOUR____SIX______ONE__ or gp_EGW__ZERO____EIGHT____SIX____THREE____EIGHT______FOUR____SIX______ONE__ or gp_EGW__ONE____TWO____ZERO____NINE____NINE______FOUR____SIX______ONE__ or gp_EGV__NINE____SIX____TWO____TWO____THREE______FOUR____SIX______ONE__ or gp_EGW__ONE____THREE____ZERO____FOUR____TWO______FOUR____SIX______ONE__ or gp_EGW__ZERO____FIVE____SIX____ONE____ONE______FOUR____SIX______ONE__ or gp_EGW__ZERO____NINE____EIGHT____TWO____SEVEN______FOUR____SIX______ONE__ or gp_EGW__ZERO____ZERO____NINE____TWO____SEVEN______FOUR____SIX______ONE__ or gp_EGV__NINE____SIX____THREE____THREE____SIX______FOUR____SIX______ONE__ or gp_EGW__ZERO____FOUR____THREE____SEVEN____NINE______FOUR____SIX______ONE__ or gp_EGV__NINE____TWO____FIVE____FOUR____FOUR______FOUR____SIX______ONE__ or gp_EGV__NINE____EIGHT____EIGHT____FOUR____SEVEN______FOUR____SIX______ONE__ or gp_EGW__ONE____ZERO____FOUR____ZERO____ONE______FOUR____SIX______ONE__ or gp_EGW__ZERO____SEVEN____ONE____SEVEN____THREE______FOUR____SIX______ONE__ or gp_EGV__NINE____EIGHT____FOUR____EIGHT____ONE______FOUR____SIX______ONE__

2701. Prostaglandin G/H synthase (MNXR102588)
   Arachidonate + NADPH + H+ + 2 Oxygen => H2O + NADP+ + Prostaglandin H2  (cytosol)
   Genes: gp___ONE____ZERO____ZERO____SEVEN____FIVE____ONE____TWO____TWO____ZERO__ or gp___ONE____ZERO____ZERO____SEVEN____SEVEN____ZERO____EIGHT____SIX____SEVEN__

2702. Prostaglandin-H2 D-isomerase [Precursor] (MNXR145966)
   Prostaglandin H2 <=> Prostaglandin D2  (cytosol)
   Genes: gp___ONE____ZERO____ZERO____SEVEN____SIX____TWO____SEVEN____ZERO____FOUR__ or gp___ONE____ZERO____ZERO____SEVEN____SIX____EIGHT____ZERO____THREE____FIVE__

2703. Prostaglandin E synthase (MNXR145967)
   Prostaglandin H2 => Prostaglandin E2  (cytosol)
   Genes: gp___ONE____ZERO____ZERO____SEVEN____SEVEN____FOUR____TWO____ZERO____TWO__ or gp___ONE____ZERO____ZERO____SEVEN____FIVE____EIGHT____SEVEN____SEVEN____SIX__ or gp___ONE____ZERO____ZERO____SEVEN____SEVEN____ZERO____NINE____SIX____FIVE__

2704. Carbonyl reductase [NADPH] 1 (MNXR96490)
   NADPH + H+ + Prostaglandin E2 => NADP+ + Prostaglandin F2Alpha  (cytosol)
   Genes: gp___ONE____ZERO____ZERO____SIX____EIGHT____NINE____ZERO____ONE____NINE__ or gp___ONE____ZERO____ZERO____SIX____EIGHT____NINE____ZERO____TWO____ZERO__

2705. Formation of 15-Keto-Prostaglandin F2A (MNXR189137)
   NAD+ + Prostaglandin F2Alpha <=> 15-Keto-Prostaglandin F2A + NADH + H+  (cytosol)
   Genes: gp___ONE____ZERO____ZERO____SEVEN____FIVE____FIVE____ONE____ONE____SIX__

2706. L-Phenylalanine carboxy-lyase (MNXR102650~)
   L-Phenylalanine + H+ => CO2 + 2-Phenylethanaminium  (cytosol)
   Genes: gp___ONE____ZERO____ZERO____SEVEN____SIX____ONE____SEVEN____FOUR____TWO__

2707. Phenethylamine oxidase (MNXR102461)
   H2O + Oxygen + 2-Phenylethanaminium => Hydrogen Peroxide + Ammonium + Phenylacetaldehyde  (cytosol)
   Genes: gp___ONE____ZERO____ZERO____SEVEN____FIVE____NINE____SIX____FOUR____EIGHT__ or gp___ONE____ZERO____ZERO____SEVEN____SIX____ZERO____EIGHT____ONE____FIVE__ or gp___ONE____ZERO____ZERO____SEVEN____SEVEN____ONE____THREE____EIGHT____TWO__ or gp___ONE____ZERO____ZERO____SEVEN____SIX____TWO____SIX____THREE____FIVE__

2708. Aldehyde dehydrogenase (phenylacetaldehyde, NADP) (MNXR152946)
   H2O + NADP+ + Phenylacetaldehyde <=> 2 H+ + NADPH + Phenylacetate  (cytosol)
   Genes: gp___ONE____ZERO____ZERO____SEVEN____FIVE____FIVE____FIVE____NINE____SIX__ or gp___ONE____ZERO____ZERO____SEVEN____FIVE____SEVEN____THREE____SEVEN____ONE__ or gp___ONE____ZERO____ZERO____SEVEN____FIVE____SIX____FOUR____SEVEN____ZERO__ or gp___ONE____ZERO____ZERO____SEVEN____SIX____THREE____THREE____THREE____TWO__ or gp___ONE____ZERO____ZERO____SEVEN____SIX____EIGHT____TWO____TWO____SEVEN__

2709. Aldehyde dehydrogenase (phenylacetaldehyde, NAD) (MNXR152946~)
   H2O + NAD+ + Phenylacetaldehyde => NADH + 2 H+ + Phenylacetate  (cytosol)
   Genes: gp___ONE____ZERO____ZERO____SEVEN____FIVE____FIVE____FIVE____NINE____SIX__ or gp___ONE____ZERO____ZERO____SEVEN____FIVE____SEVEN____THREE____SEVEN____ONE__ or gp___ONE____ZERO____ZERO____SEVEN____FIVE____SIX____FOUR____SEVEN____ZERO__ or gp___ONE____ZERO____ZERO____SEVEN____SIX____THREE____THREE____THREE____TWO__ or gp___ONE____ZERO____ZERO____SEVEN____SIX____EIGHT____TWO____TWO____SEVEN__

2710. Phosphatidylinositol-3,4,5-trisphosphate 3-phosphatase, nuclear (MNXR189786~)
   H2O + 1-Phosphatidyl-1D-Myo-Inositol 3,4,5-Trisphosphate => Phosphatidylinositol 4,5-Bisphosphate + Orthophosphate  (nucleus)
   Genes: gp___ONE____ZERO____ZERO____SEVEN____SIX____FOUR____TWO____NINE____FOUR__

2711. Phosphatidylinositol 4-phosphate phospholipase C, nucleus (MNXR102790~)
   1-Phosphatidyl-1D-Myo-Inositol 4-Phosphate + H2O => H+ + Diglyceride + (1R,2R,3R,4R,5R,6S)-2,3,5,6-Tetrahydroxy-4-(Phosphonatooxy)Cyclohexyl Phosphate  (nucleus)
   Genes: gp___ONE____ZERO____ZERO____SEVEN____FIVE____ONE____NINE____SEVEN____NINE__

2712. Diacylglycerol phosphate kinase (homo sapiens) (DAGKn)
   ATP + Diglyceride => H+ + ADP + Phosphatidate  (nucleus)
   Genes: gp___ONE____ZERO____ZERO____SEVEN____FIVE____ONE____NINE____NINE____ONE__ or gp___ONE____ZERO____ZERO____SEVEN____SEVEN____ZERO____FOUR____THREE____ZERO__

2713. Phosphatidylinositol phospholipase C, nucleus (MNXR102851~)
   H2O + 1-Phosphatidyl-1D-Myo-Inositol => Diglyceride + 1D-Myo-Inositol 1-Phosphate + H+  (nucleus)
   Genes: gp___ONE____ZERO____ZERO____SEVEN____FIVE____ONE____NINE____SEVEN____NINE__

2714. 5-diphosphoinositol-1,2,3,4,6-pentakisphosphate diphosphohydrolase, nuclear (MNXR103044~)
   H2O + 5-Diphosphoinositol Pentakisphosphate => Orthophosphate + H+ + Myo-Inositol Hexakisphosphate  (nucleus)
   Genes: gp___ONE____ZERO____ZERO____SEVEN____FIVE____NINE____EIGHT____ONE____SIX__ or gp___ONE____ZERO____ZERO____SEVEN____SIX____ZERO____TWO____EIGHT____ZERO__ or gp___ONE____ZERO____ZERO____SEVEN____SEVEN____TWO____EIGHT____EIGHT____THREE__

2715. Hydrolase Class   RXN R02973 (MNXR103049~)
   Pantetheine + H2O => Cysteamine + (R)-Pantothenate  (cytosol)
   Genes: gp___ONE____ZERO____ZERO____SEVEN____FIVE____ZERO____SIX____ZERO____EIGHT__ or gp___ONE____ZERO____ZERO____SEVEN____FIVE____FOUR____ONE____SIX____ONE__

2716. Pantothenate kinase (MNXR103050~)
   ATP + (R)-Pantothenate => D-4-Phosphopantothenate + ADP + H+  (cytosol)
   Genes: gp___ONE____ZERO____ZERO____SEVEN____SIX____SEVEN____ONE____FOUR____ONE__ or gp___ONE____ZERO____ZERO____SEVEN____SEVEN____THREE____THREE____NINE____SEVEN__ or gp___ONE____ZERO____ZERO____SEVEN____SIX____EIGHT____SEVEN____NINE____EIGHT__ or gp___ONE____ZERO____ZERO____SEVEN____SIX____EIGHT____SEVEN____SEVEN____ONE__

2717. Pantothenate Sodium Symporter Ii (MNXR103055)
   H2O [cytosol] + ATP [cytosol] + Sodium [extracellular] + (R)-Pantothenate [extracellular] => H+ [cytosol] + ADP [cytosol] + Sodium [cytosol] + Orthophosphate [cytosol] + (R)-Pantothenate [cytosol]
   Genes: gp___ONE____ZERO____ZERO____SEVEN____SIX____FIVE____ZERO____TWO____SIX__

2718. Polyamine oxidase (MNXR103058)
   N1-acetylspermine + oxygen + H2O => N1-acetylspermidine + 3-aminopropanal + hydrogen peroxide  (cytosol)
   Genes: gp_EGV__NINE____TWO____FOUR____ONE____ZERO______FOUR____SIX______ONE__ or gp_EGW__ONE____ZERO____ZERO____SEVEN____FIVE______FOUR____SIX______ONE__

2719. polynucleotide 3'-phosphatase (MNXR116140)
   a 3'-phosphopolynucleotide + H2O => a generic polynucleotide substrate + phosphate  (cytosol)
   Genes: gp_EGW__ONE____THREE____FOUR____TWO____EIGHT______FOUR____SIX______ONE__ or gp_EGW__ZERO____TWO____THREE____NINE____NINE______FOUR____SIX______ONE__

2720. endonuclease activity, active with either ribo- or deoxyribonucleic acids and producing 3'-phosphomonoesters (MNXR115297)
   a generic polynucleotide substrate + H2O => a 3' phosphooligonucleotide RNA + a nucleoside 3'-monophosphate  (cytosol)
   Genes: gp_EGW__ZERO____TWO____SEVEN____THREE____TWO______FOUR____SIX______ONE__ or gp_EGV__NINE____SIX____FIVE____TWO____ONE______FOUR____SIX______ONE__ or gp_EGW__ZERO____TWO____SEVEN____THREE____THREE______FOUR____SIX______ONE__ or gp_EGW__ONE____THREE____ONE____FOUR____EIGHT______FOUR____SIX______ONE__ or gp_EGV__NINE____EIGHT____SIX____ONE____TWO______FOUR____SIX______ONE__ or gp_EGW__ZERO____ONE____ZERO____NINE____TWO______FOUR____SIX______ONE__ or gp_EGW__ZERO____NINE____EIGHT____FIVE____EIGHT______FOUR____SIX______ONE__ or gp_EGW__ONE____TWO____EIGHT____FIVE____FOUR______FOUR____SIX______ONE__ or gp_EGW__ONE____TWO____SIX____TWO____ZERO______FOUR____SIX______ONE__ or gp_EGW__ZERO____ONE____ZERO____NINE____FIVE______FOUR____SIX______ONE__ or gp_EGW__ZERO____ZERO____SIX____ZERO____NINE______FOUR____SIX______ONE__ or gp_EGV__NINE____NINE____THREE____SIX____EIGHT______FOUR____SIX______ONE__

2721. nucleoside phosphotransferase (MNXR121289)
   a nucleoside 3'-monophosphate + a 2'-deoxyribonucleoside => a nucleoside + a 2'-deoxyribonucleoside 5'-monophosphate  (cytosol)
   Genes: gp_EGW__ONE____ZERO____NINE____FIVE____SIX______FOUR____SIX______ONE__

2722. ATP-dependent polydeoxyribonucleotide 5'-hydroxyl-kinase (MNXR116141)
   a 5'-dephospho-[DNA] + ATP <=> a 5'-phospho-[DNA] + ADP + H+  (cytosol)
   Genes: gp_EGW__ZERO____NINE____ONE____SIX____NINE______FOUR____SIX______ONE__ or gp_EGW__ZERO____NINE____SIX____ONE____NINE______FOUR____SIX______ONE__ or gp_EGW__ONE____THREE____FOUR____TWO____EIGHT______FOUR____SIX______ONE__

2723. Inorganic diphosphatase (MNXR103069~)
   H2O + Diphosphate => H+ + 2 Orthophosphate  (cytosol)
   Genes: gp___ONE____ZERO____ZERO____SEVEN____SIX____NINE____ONE____EIGHT____FIVE__ or gp___ONE____ZERO____ZERO____SEVEN____SEVEN____ONE____SIX____ZERO____FOUR__

2724. Inorganic diphosphatase, endoplasmic reticulum (MNXR103069~~)
   H2O + Diphosphate => H+ + 2 Orthophosphate  (endoplasmic reticulum)
   Genes: gp___ONE____ZERO____ZERO____SEVEN____SIX____THREE____TWO____ONE____FOUR__ or gp___ONE____ZERO____ZERO____SEVEN____FIVE____THREE____TWO____ONE____NINE__ or gp___ONE____ZERO____ZERO____SEVEN____SIX____TWO____ONE____EIGHT____FOUR__

2725. Inorganic diphosphatase (MNXR103069~~~)
   H2O + Diphosphate => H+ + 2 Orthophosphate  (mitochondrion)
   Genes: gp___ONE____ZERO____ZERO____SEVEN____FIVE____SIX____EIGHT____ZERO____FIVE__

2726. Porphobilinogen synthase (MNXR103095~)
   2 5-Amino-4-Oxopentanoate => Porphobilinogen + 2 H2O + H+  (cytosol)
   Genes: gp___ONE____ZERO____ZERO____SEVEN____FIVE____TWO____THREE____ONE____FOUR__

2727. Hydroxymethylbilane synthase (MNXR100658)
   H2O + 4 Porphobilinogen => 4 Ammonium + Hydroxymethylbilane  (cytosol)
   Genes: gp___ONE____ZERO____ZERO____SEVEN____FIVE____SEVEN____EIGHT____ONE____NINE__

2728. Uroporphyrinogen-III synthase (MNXR105139)
   Hydroxymethylbilane => H2O + Uroporphyrinogen Iii  (cytosol)
   Genes: gp___ONE____ZERO____ZERO____SEVEN____FIVE____SEVEN____FOUR____SEVEN____TWO__

2729. Uroporphyrinogen decarboxylase (uroporphyrinogen III) (MNXR105140)
   4 H+ + Uroporphyrinogen Iii => 4 CO2 + Coproporphyrinogen Iii  (cytosol)
   Genes: gp___ONE____ZERO____ZERO____SEVEN____FIVE____THREE____TWO____EIGHT____FOUR__

2730. Coproporphyrinogen oxidase (O2 required) (MNXR96880)
   Coproporphyrinogen Iii + 2 H+ + Oxygen => 2 CO2 + 2 H2O + Protoporphyrinogen Ix  (cytosol)
   Genes: gp___ONE____ZERO____ZERO____SEVEN____SEVEN____TWO____ONE____EIGHT____SEVEN__

2731. Protoporphyrinogen oxidase (aerobic) (MNXR103129)
   3 Oxygen + Protoporphyrinogen Ix => 3 Hydrogen Peroxide + Protoporphyrin  (cytosol)
   Genes: gp___ONE____ZERO____ZERO____SEVEN____SIX____SEVEN____SEVEN____SEVEN____SEVEN__

2732. Protoporphyrinogen oxidase  mitochondrial (MNXR146109)
   3 Oxygen + 2 Protoporphyrinogen Ix => 6 H2O + 2 Protoporphyrin  (mitochondrion)
   Genes: gp___ONE____ZERO____ZERO____SEVEN____SIX____SEVEN____SEVEN____SEVEN____SEVEN__

2733. Ferrochelatase  mitochondrial (MNXR99471)
   Iron (Fe2+) + Protoporphyrin => 2 H+ + Protoheme  (mitochondrion)
   Genes: gp___ONE____ZERO____ZERO____SEVEN____SIX____FOUR____ONE____FIVE____TWO__

2734. Peroxidase (multiple substrates) (MNXR103159~)
   Hydrogen Peroxide + Methanol => Formaldehyde + 2 H2O  (compartment l)
   Genes: gp___ONE____ZERO____ZERO____SEVEN____FIVE____TWO____TWO____TWO____SEVEN__

2735. Beta oxidation (4 cycles) & CYP oxidation of fluvastatin-CoA to des-isoproylpropionic-acid-fluvastatin-CoA in hepatocytes (MNXR162335)
   4 CoA + fluvastatin-CoA form + 4 NAD+ + NADPH + 2 Oxygen => 4 NADH + 4 Acetyl Coenzyme A + 2 Hydrogen Peroxide + 2 H2O + 4 H+ + NADP+ + des-isoproylpropionic-acid-fluvastatin-CoA  (compartment x)
   Genes: gp___ONE____ZERO____ZERO____SIX____EIGHT____NINE____ONE____NINE____NINE__ or gp___ONE____ZERO____ZERO____SEVEN____FIVE____FOUR____SIX____NINE____EIGHT__ or gp___ONE____ZERO____THREE____ONE____SIX____ONE____ONE____ZERO____FOUR__ or (gp___ONE____ZERO____ZERO____SEVEN____FIVE____THREE____NINE____FOUR____THREE__ and gp___ONE____ZERO____ZERO____SEVEN____FIVE____FOUR____EIGHT____ONE____THREE__) or gp___ONE____ONE____THREE____EIGHT____THREE____ZERO____SIX____SIX____THREE__

2736. protein-tyrosine phosphatase (MNXR147703)
   a [protein]-L-tyrosine phosphate + H2O => phosphate + a [protein]-L-tyrosine  (cytosol)
   Genes: gp_EGV__NINE____NINE____NINE____FIVE____THREE______FOUR____SIX______ONE__ or gp_EGW__ZERO____THREE____TWO____ONE____THREE______FOUR____SIX______ONE__ or gp_EGV__NINE____EIGHT____FIVE____FIVE____THREE______FOUR____SIX______ONE__ or gp_EGV__NINE____EIGHT____FOUR____FOUR____EIGHT______FOUR____SIX______ONE__ or gp_EGW__ZERO____FIVE____ONE____SIX____ONE______FOUR____SIX______ONE__ or gp_EGV__NINE____NINE____TWO____THREE____ONE______FOUR____SIX______ONE__ or gp_EGV__NINE____SIX____SIX____TWO____ZERO______FOUR____SIX______ONE__ or gp_EGW__ZERO____THREE____NINE____FIVE____ONE______FOUR____SIX______ONE__ or gp_EGW__ZERO____TWO____FOUR____NINE____SEVEN______FOUR____SIX______ONE__ or gp_EGV__NINE____SEVEN____EIGHT____ONE____NINE______FOUR____SIX______ONE__ or gp_EGW__ONE____FIVE____ZERO____NINE____EIGHT______FOUR____SIX______ONE__ or gp_EGW__ZERO____TWO____FOUR____ONE____SIX______FOUR____SIX______ONE__ or gp_EGW__ONE____FOUR____FOUR____FIVE____SIX______FOUR____SIX______ONE__ or gp_EGW__ZERO____ZERO____NINE____ONE____NINE______FOUR____SIX______ONE__ or gp_EGW__ONE____FOUR____SIX____NINE____ONE______FOUR____SIX______ONE__ or gp_EGW__ZERO____ONE____ONE____FOUR____SIX______FOUR____SIX______ONE__ or gp_EGW__ZERO____SEVEN____FIVE____TWO____FOUR______FOUR____SIX______ONE__ or gp_EGV__NINE____TWO____ONE____FOUR____FOUR______FOUR____SIX______ONE__ or gp_EGW__ZERO____TWO____ONE____SEVEN____ONE______FOUR____SIX______ONE__ or gp_EGW__ZERO____ZERO____THREE____EIGHT____SEVEN______FOUR____SIX______ONE__ or gp_EGW__ZERO____EIGHT____FIVE____NINE____FOUR______FOUR____SIX______ONE__ or gp_EGW__ONE____FOUR____ZERO____ZERO____THREE______FOUR____SIX______ONE__ or gp_EGV__NINE____NINE____ZERO____SEVEN____EIGHT______FOUR____SIX______ONE__ or gp_EGW__ZERO____EIGHT____SEVEN____NINE____SEVEN______FOUR____SIX______ONE__ or gp_EGV__NINE____TWO____FIVE____THREE____ONE______FOUR____SIX______ONE__ or gp_EGW__ONE____FOUR____SEVEN____SIX____SIX______FOUR____SIX______ONE__ or gp_EGW__ONE____THREE____ZERO____ONE____SEVEN______FOUR____SIX______ONE__ or gp_EGV__NINE____NINE____NINE____THREE____ONE______FOUR____SIX______ONE__ or gp_EGW__ZERO____EIGHT____FIVE____SEVEN____SIX______FOUR____SIX______ONE__ or gp_EGV__NINE____TWO____FOUR____EIGHT____FIVE______FOUR____SIX______ONE__ or gp_EGV__NINE____FIVE____ZERO____ONE____TWO______FOUR____SIX______ONE__ or gp_EGV__NINE____SEVEN____EIGHT____TWO____ZERO______FOUR____SIX______ONE__ or gp_EGW__ZERO____ONE____ONE____SIX____SIX______FOUR____SIX______ONE__ or gp_EGW__ZERO____THREE____TWO____TWO____THREE______FOUR____SIX______ONE__ or gp_EGW__ZERO____ZERO____EIGHT____EIGHT____NINE______FOUR____SIX______ONE__ or gp_EGV__NINE____ONE____FIVE____FOUR____SEVEN______FOUR____SIX______ONE__ or gp_EGW__ZERO____ZERO____TWO____NINE____ZERO______FOUR____SIX______ONE__ or gp_EGW__ZERO____FOUR____SIX____TWO____SIX______FOUR____SIX______ONE__ or gp_EGV__NINE____THREE____SEVEN____SIX____NINE______FOUR____SIX______ONE__ or gp_EGW__ZERO____TWO____ONE____SEVEN____ZERO______FOUR____SIX______ONE__ or gp_EGW__ZERO____THREE____NINE____SIX____ONE______FOUR____SIX______ONE__ or gp_EGV__NINE____TWO____ONE____FIVE____TWO______FOUR____SIX______ONE__ or gp_EGW__ZERO____ONE____TWO____TWO____SIX______FOUR____SIX______ONE__ or gp_EGW__ZERO____EIGHT____EIGHT____SEVEN____ONE______FOUR____SIX______ONE__ or gp_EGW__ZERO____SEVEN____NINE____SEVEN____ZERO______FOUR____SIX______ONE__ or gp_EGW__ZERO____SEVEN____FOUR____ONE____NINE______FOUR____SIX______ONE__ or gp_EGV__NINE____SEVEN____FOUR____SEVEN____TWO______FOUR____SIX______ONE__ or gp_EGW__ZERO____SIX____ONE____FIVE____ONE______FOUR____SIX______ONE__ or gp_EGW__ZERO____FIVE____FIVE____ONE____NINE______FOUR____SIX______ONE__ or gp_EGV__NINE____THREE____SEVEN____TWO____THREE______FOUR____SIX______ONE__ or gp_EGV__NINE____SEVEN____SIX____SIX____FIVE______FOUR____SIX______ONE__ or gp_EGW__ONE____ZERO____EIGHT____ONE____EIGHT______FOUR____SIX______ONE__ or gp_EGW__ZERO____NINE____ONE____SIX____ZERO______FOUR____SIX______ONE__ or gp_EGW__ZERO____FOUR____NINE____ZERO____THREE______FOUR____SIX______ONE__ or gp_EGW__ONE____TWO____TWO____NINE____EIGHT______FOUR____SIX______ONE__ or gp_EGW__ZERO____ONE____THREE____SIX____SIX______FOUR____SIX______ONE__ or gp_EGW__ZERO____FOUR____NINE____SEVEN____SIX______FOUR____SIX______ONE__ or gp_EGV__NINE____TWO____ONE____ZERO____THREE______FOUR____SIX______ONE__ or gp_EGV__NINE____FOUR____TWO____THREE____EIGHT______FOUR____SIX______ONE__ or gp_EGV__NINE____FIVE____NINE____TWO____ONE______FOUR____SIX______ONE__ or gp_EGW__ZERO____EIGHT____ONE____ONE____SEVEN______FOUR____SIX______ONE__ or gp_EGW__ZERO____THREE____SEVEN____EIGHT____ONE______FOUR____SIX______ONE__ or gp_EGW__ZERO____TWO____NINE____ONE____ZERO______FOUR____SIX______ONE__ or gp_EGV__NINE____ONE____FIVE____THREE____NINE______FOUR____SIX______ONE__ or gp_EGW__ONE____TWO____SEVEN____ZERO____TWO______FOUR____SIX______ONE__ or gp_EGW__ZERO____THREE____NINE____ZERO____FOUR______FOUR____SIX______ONE__ or gp_EGW__ONE____ZERO____SIX____TWO____SEVEN______FOUR____SIX______ONE__ or gp_EGV__NINE____THREE____SEVEN____TWO____ONE______FOUR____SIX______ONE__ or gp_EGV__NINE____SEVEN____THREE____SEVEN____THREE______FOUR____SIX______ONE__ or gp_EGV__NINE____TWO____FOUR____NINE____SIX______FOUR____SIX______ONE__ or gp_EGV__NINE____TWO____FOUR____ONE____FIVE______FOUR____SIX______ONE__ or gp_EGV__NINE____TWO____FOUR____THREE____SIX______FOUR____SIX______ONE__ or gp_EGV__NINE____SEVEN____EIGHT____ONE____EIGHT______FOUR____SIX______ONE__ or gp_EGW__ONE____TWO____THREE____ZERO____FOUR______FOUR____SIX______ONE__ or gp_EGV__NINE____THREE____FOUR____FIVE____ZERO______FOUR____SIX______ONE__ or gp_EGV__NINE____THREE____FOUR____ONE____TWO______FOUR____SIX______ONE__ or gp_EGV__NINE____ONE____NINE____ZERO____FIVE______FOUR____SIX______ONE__ or gp_EGW__ONE____TWO____SIX____TWO____FOUR______FOUR____SIX______ONE__ or gp_EGW__ZERO____SIX____SIX____NINE____THREE______FOUR____SIX______ONE__ or gp_EGW__ONE____FIVE____TWO____FOUR____TWO______FOUR____SIX______ONE__ or gp_EGW__ZERO____SIX____SEVEN____FOUR____SEVEN______FOUR____SIX______ONE__ or gp_EGW__ONE____ONE____EIGHT____ONE____SIX______FOUR____SIX______ONE__ or gp_EGV__NINE____TWO____EIGHT____SIX____SIX______FOUR____SIX______ONE__ or gp_EGW__ZERO____ZERO____FIVE____ZERO____TWO______FOUR____SIX______ONE__ or gp_EGW__ZERO____SEVEN____SEVEN____ONE____TWO______FOUR____SIX______ONE__ or gp_EGV__NINE____SEVEN____FOUR____SEVEN____ZERO______FOUR____SIX______ONE__ or gp_EGV__NINE____SIX____EIGHT____THREE____THREE______FOUR____SIX______ONE__ or gp_EGW__ZERO____SEVEN____THREE____TWO____SIX______FOUR____SIX______ONE__ or gp_EGW__ONE____ONE____SEVEN____FIVE____SEVEN______FOUR____SIX______ONE__ or gp_EGW__ZERO____FOUR____FOUR____FIVE____FIVE______FOUR____SIX______ONE__ or gp_EGV__NINE____THREE____TWO____FIVE____EIGHT______FOUR____SIX______ONE__ or gp_EGW__ZERO____SEVEN____SEVEN____ONE____THREE______FOUR____SIX______ONE__ or gp_EGW__ONE____TWO____EIGHT____FIVE____SIX______FOUR____SIX______ONE__ or gp_EGW__ONE____TWO____THREE____NINE____ZERO______FOUR____SIX______ONE__ or gp_EGW__ONE____ONE____FIVE____FIVE____ZERO______FOUR____SIX______ONE__ or gp_EGV__NINE____TWO____FIVE____SIX____ONE______FOUR____SIX______ONE__ or gp_EGW__ONE____THREE____FIVE____EIGHT____SEVEN______FOUR____SIX______ONE__ or gp_EGW__ZERO____FIVE____FIVE____SEVEN____SIX______FOUR____SIX______ONE__ or gp_EGV__NINE____TWO____FIVE____SIX____ZERO______FOUR____SIX______ONE__ or gp_EGW__ZERO____THREE____EIGHT____SIX____THREE______FOUR____SIX______ONE__ or gp_EGW__ZERO____NINE____ONE____FOUR____FOUR______FOUR____SIX______ONE__ or gp_EGW__ZERO____ONE____THREE____SIX____FIVE______FOUR____SIX______ONE__ or gp_EGW__ZERO____FOUR____ONE____EIGHT____TWO______FOUR____SIX______ONE__ or gp_EGV__NINE____TWO____ONE____FOUR____FIVE______FOUR____SIX______ONE__ or gp_EGV__NINE____FIVE____FIVE____SEVEN____SIX______FOUR____SIX______ONE__ or gp_EGW__ZERO____NINE____NINE____FIVE____FOUR______FOUR____SIX______ONE__ or gp_EGW__ONE____ONE____FOUR____TWO____NINE______FOUR____SIX______ONE__ or gp_EGW__ZERO____EIGHT____ONE____TWO____FIVE______FOUR____SIX______ONE__ or gp_EGW__ONE____TWO____ONE____SEVEN____EIGHT______FOUR____SIX______ONE__ or gp_EGW__ZERO____THREE____FOUR____SEVEN____FIVE______FOUR____SIX______ONE__ or gp_EGW__ZERO____SIX____FIVE____THREE____SIX______FOUR____SIX______ONE__ or gp_EGV__NINE____THREE____ZERO____FIVE____ZERO______FOUR____SIX______ONE__ or gp_EGW__ZERO____NINE____EIGHT____NINE____FOUR______FOUR____SIX______ONE__ or gp_EGV__NINE____TWO____SIX____FOUR____ONE______FOUR____SIX______ONE__ or gp_EGV__NINE____THREE____TWO____FIVE____THREE______FOUR____SIX______ONE__ or gp_EGW__ONE____THREE____EIGHT____EIGHT____FOUR______FOUR____SIX______ONE__

2737. protein-tyrosine sulfotransferase (MNXR116162)
   a [protein]-L-tyrosine + 3'-phosphoadenylyl-sulfate => adenosine 3',5'-bisphosphate + a protein L-tyrosine-O-sulfate + H+  (cytosol)
   Genes: gp_EGW__ONE____TWO____SIX____SIX____FOUR______FOUR____SIX______ONE__ or gp_EGW__ZERO____SEVEN____ONE____NINE____THREE______FOUR____SIX______ONE__

2738. Phosphatidylserine decarboxylase (PSDm)
   Phosphatidylserine + H+ => CO2 + Phosphatidylethanolamine  (mitochondrion)
   Genes: gp___ONE____ZERO____ZERO____SIX____EIGHT____NINE____ZERO____NINE____THREE__

2739. Phosphatidylethanolamine N-methyltransferase (PETOHMm)
   3 S-Adenosyl-L-Methionine + Phosphatidylethanolamine => 3 H+ + 3 S-Adenosyl-L-Homocysteine + Phosphatidylcholine  (mitochondrion)
   Genes: gp___ONE____ZERO____ZERO____SEVEN____SIX____SEVEN____NINE____FIVE____FOUR__

2740. Choline phosphatase (PCHOLPm)
   H2O + Phosphatidylcholine => Choline + Phosphatidate + H+  (mitochondrion)
   Genes: gp___ONE____ZERO____ZERO____SIX____EIGHT____NINE____FOUR____ZERO____FOUR__

2741. Choline dehydrogenase (FAD acceptor), mitochondrial (MNXR96698)
   FAD + Choline => Betaine Aldehyde + FADH2  (mitochondrion)
   Genes: gp___ONE____ZERO____ZERO____SEVEN____SEVEN____TWO____TWO____ZERO____FOUR__

2742. L-3-phosphoserine phosphatase (MNXR116163)
   L(or D)-O-phosphoserine + H2O + H+ => serine + phosphate  (cytosol)
   Genes: gp_EGW__ONE____TWO____SEVEN____ZERO____ONE______FOUR____SIX______ONE__

2743. Hydrolysis of latone to free acid form of pitavastatin in hepatocytes (MNXR162412)
   2 H2O + pitavastatin-lactone => 2 H+ + pitavastatin  (endoplasmic reticulum)
   Genes: gp___ONE____ZERO____ZERO____SEVEN____SIX____TWO____EIGHT____TWO____SIX__

2744. Glucuronidation of pitavastatin in hepatocytes (MNXR162407)
   pitavastatin + 2 Uridine-5'-Diphosphate-Glucuronate => 2 Uridine Diphosphate + pitavastatin-glucuronide  (endoplasmic reticulum)
   Genes: gp___ONE____ZERO____ZERO____SEVEN____SIX____TWO____THREE____EIGHT____ZERO__ or gp___ONE____ZERO____ZERO____SEVEN____FIVE____FIVE____FOUR____TWO____THREE__

2745. Oxidation of pitavastatin to pitavastatin-M13 in hepatocytes (MNXR162409)
   H+ + NADPH + 2 Oxygen + pitavastatin => Hydrogen Peroxide + NADP+ + pitavastatin-M13  (endoplasmic reticulum)
   Genes: gp___ONE____ONE____THREE____EIGHT____THREE____ZERO____SIX____SIX____THREE__ or (gp___ONE____ZERO____ZERO____SEVEN____FIVE____ONE____FOUR____NINE____ONE__ and gp___ONE____ZERO____ZERO____SEVEN____FIVE____TWO____ZERO____SIX____FOUR__ and gp___ONE____ZERO____ZERO____SEVEN____SEVEN____TWO____SEVEN____SEVEN____SIX__)

2746. Oxidation of pitavastatin to pitavastatin-M3 in hepatocytes (MNXR162411)
   Oxygen + pitavastatin => 2 H2O + pitavastatin-M3  (endoplasmic reticulum)
   Genes: gp___ONE____ZERO____ZERO____SEVEN____SEVEN____THREE____ZERO____FIVE____NINE__ or gp___ONE____ZERO____ZERO____SEVEN____SIX____SIX____FIVE____TWO____FOUR__ or gp___ONE____ZERO____ZERO____SEVEN____SEVEN____THREE____THREE____FIVE____ONE__

2747. pyridine N-methyltransferase (MNXR107784)
   S-adenosyl-L-methionine + pyridine => S-adenosyl-L-homocysteine + N-Methylpyridinium  (cytosol)
   Genes: gp_EGV__NINE____THREE____TWO____SIX____FIVE______FOUR____SIX______ONE__

2748. NADPH:quinone reductase (MNXR116174)
   NADPH + 2 a quinone + H+ => NADP+ + 2 a semiquinone  (cytosol)
   Genes: gp_EGW__ZERO____ONE____FOUR____NINE____ZERO______FOUR____SIX______ONE__ or gp_EGV__NINE____ONE____EIGHT____SEVEN____SEVEN______FOUR____SIX______ONE__ or gp_EGW__ZERO____FIVE____NINE____SEVEN____SIX______FOUR____SIX______ONE__ or gp_EGV__NINE____SIX____ONE____FIVE____ONE______FOUR____SIX______ONE__

2749. queuine tRNA-ribosyltransferase (MNXR116176)
   queuine + a guanine34 in tRNA => a queuosine34 in tRNA + guanine  (cytosol)
   Genes: gp_EGV__NINE____SIX____ONE____EIGHT____FIVE______FOUR____SIX______ONE__

2750. cupric reductase (MNXR116189)
   2 Cu2+ + NADH => 2 Cu+ + NAD+ + H+  (cytosol)
   Genes: gp_EGW__ZERO____SEVEN____ONE____NINE____SEVEN______FOUR____SIX______ONE__ or gp_EGV__NINE____THREE____FOUR____SIX____THREE______FOUR____SIX______ONE__ or gp_EGV__NINE____NINE____ZERO____SEVEN____ONE______FOUR____SIX______ONE__

2751. alkyl hydroperoxide reductase (MNXR116222)
   an organic hydroperoxide + NADH + H+ => an alcohol + H2O + NAD+  (cytosol)
   Genes: gp_EGV__NINE____SIX____SEVEN____TWO____SIX______FOUR____SIX______ONE__ or gp_EGV__NINE____FOUR____FIVE____NINE____TWO______FOUR____SIX______ONE__ or gp_EGW__ZERO____ZERO____SIX____ZERO____FIVE______FOUR____SIX______ONE__ or gp_EGW__ZERO____TWO____EIGHT____FIVE____SEVEN______FOUR____SIX______ONE__ or gp_EGW__ONE____ONE____SEVEN____ONE____EIGHT______FOUR____SIX______ONE__

2752. 13-cis-retinoic acid isomerase (MNXR103424)
   All-Trans-Retinoate <=> 13-Cis-Retinoate  (cytosol)
   Genes: gp___ONE____ZERO____ZERO____SEVEN____SIX____SEVEN____FIVE____THREE____ZERO__

2753. D-ribulokinase (D-ribulose) (MNXR189840)
   ATP + D-Ribulose => D-Ribulose 5-Phosphate + ADP + H+  (cytosol)
   Genes: gp___ONE____ZERO____ZERO____SEVEN____SIX____TWO____THREE____NINE____NINE__

2754. Retinol dehydrogenase (all-trans,NADPH) (MNXR189844)
   NADP+ + Retinol => H+ + NADPH + Retinal  (cytosol)
   Genes: gp___ONE____ZERO____ZERO____SEVEN____SIX____FIVE____ONE____SIX____TWO__ or gp___ONE____ZERO____ZERO____SEVEN____FIVE____NINE____THREE____NINE____THREE__ or gp___ONE____ZERO____ZERO____SEVEN____FIVE____NINE____FIVE____EIGHT____THREE__ or gp___ONE____ZERO____ZERO____SEVEN____FIVE____NINE____EIGHT____SEVEN____SEVEN__ or gp___ONE____ZERO____ZERO____SEVEN____SIX____ZERO____THREE____SEVEN____TWO__ or gp___ONE____ZERO____ZERO____SEVEN____FIVE____SEVEN____ONE____ONE____EIGHT__ or gp___ONE____ZERO____ZERO____SEVEN____SEVEN____THREE____FOUR____ZERO____ONE__